One subsystem of Escherichia_coli_K12_SEED_model (yw595/SEED), a genome-scale metabolic model of Escherichia coli K-12: 8 reactions and 6 genes.

1. GTP 7,8-8,9-dihydrolase (pyrophosphate-forming), EC 3.5.4.25
   3 H2O + GTP → PPi + Formate + H+ + 2,5-Diamino-6-(5'-phosphoribosylamino)-4-pyrimidineone  (cytosol)
   Genes: peg.1264

2. 2,5-Diamino-6-hydroxy-4-(5-phosphoribosylamino)-pyrimidine, EC 3.5.4.26
   H2O + H+ + 2,5-Diamino-6-(5'-phosphoribosylamino)-4-pyrimidineone → NH3 + 5-Amino-6--5-phosphoribosylaminouracil  (cytosol)
   Genes: peg.411

3. 5-amino-6-(5-phosphoribitylamino)uracil:NADP+ 1'-oxidoreductase, EC 1.1.1.193
   NADP + 5-Amino-6--5-phosphoribitylaminouracil ⇌ NADPH + H+ + 5-Amino-6--5-phosphoribosylaminouracil  (cytosol)
   Genes: peg.411

4. 3,4-Dihydroxy-2-butanone 4-phosphate synthase, EC 4.1.99.12
   D-Ribulose5-phosphate → Formate + H+ + 3-4-dihydroxy-2-butanone4-phosphate  (cytosol)
   Genes: peg.1264 and peg.2989

5. 6,7-Dimethyl-8-(1-D-ribityl)lumazine:6,7-dimethyl-8-(1-D-ribityl), EC 2.5.1.78
   4--1-D-Ribitylamino-5-aminouracil + 3-4-dihydroxy-2-butanone4-phosphate ⇌ 2 H2O + Phosphate + H+ + 6-7-Dimethyl-8--1-D-ribityllumazine  (cytosol)
   Genes: peg.412

6. 6,7-Dimethyl-8-(1-D-ribityl)lumazine:6,7-dimethyl-8-(1-D-ribityl), EC 2.5.1.9
   2 6-7-Dimethyl-8--1-D-ribityllumazine → Riboflavin + 4--1-D-Ribitylamino-5-aminouracil  (cytosol)
   Genes: peg.1648

7. ATP:riboflavin 5'-phosphotransferase, EC 2.7.1.26
   ATP + Riboflavin ⇌ ADP + FMN  (cytosol)
   Genes: peg.25

8. ATP:FMN adenylyltransferase, EC 2.7.7.2
   ATP + FMN → PPi + FAD  (cytosol)
   Genes: peg.25

Genes: peg.1648, peg.1264, peg.412, peg.2989, peg.411, peg.25

Subsystem: Riboflavin, FMN and FAD metabolism